# Nucleotide metabolism - Candidatus Sumerlaea chitinivorans
KEGG pathway schv01232
Organism: Candidatus Sumerlaea chitinivorans (Prokaryotes > Bacteria > Bacteria incertae sedis > Sumerlaea)
Projected from a reference pathway through KEGG orthologs, so not all of it need apply to this organism.
Class: Pathway map

[Guanine ribonucleotide biosynthesis, IMP => GDP,GTP (module M00050, complete in this genome)]
Step 1: IMP => Xanthosine 5'-phosphate. IMP + NAD+ + H2O <=> Xanthosine 5'-phosphate + NADH + H+ (R01130, EC 1.1.1.205). Catalysed by IMP dehydrogenase: BRCON_2403.
Step 2: Xanthosine 5'-phosphate => GMP. ATP + Xanthosine 5'-phosphate + Ammonia <=> AMP + Diphosphate + GMP (R01230, EC 6.3.5.2). Catalysed by GMP synthase (glutamine-hydrolysing): BRCON_2402. Alternatively: ATP + Xanthosine 5'-phosphate + L-Glutamine + H2O <=> AMP + Diphosphate + GMP + L-Glutamate (R01231, EC 6.3.5.2). Catalysed by GMP synthase (glutamine-hydrolysing): BRCON_2402.
Step 3: GMP <=> GDP. ATP + GMP <=> ADP + GDP (R00332, EC 2.7.4.8). Catalysed by guanylate kinase: BRCON_0812.
Step 4: GDP <=> GTP. ATP + GDP <=> ADP + GTP (R00330, EC 2.7.4.6). Catalysed by nucleoside-diphosphate kinase: BRCON_2117.

[Pyrimidine ribonucleotide biosynthesis, UMP => UDP/UTP,CDP/CTP (module M00052, complete in this genome)]
Step 1: UMP <=> UDP. ATP + UMP <=> ADP + UDP (R00158, EC 2.7.4.22). Catalysed by uridylate kinase: BRCON_2512.
Step 2: UDP <=> UTP. ATP + UDP <=> ADP + UTP (R00156, EC 2.7.4.6). Catalysed by nucleoside-diphosphate kinase: BRCON_2117.
Step 3: UTP => CTP. ATP + UTP + Ammonia <=> ADP + Orthophosphate + CTP (R00571, EC 6.3.4.2). Catalysed by CTP synthase: BRCON_2299. Alternatively: ATP + UTP + L-Glutamine + H2O <=> ADP + Orthophosphate + CTP + L-Glutamate (R00573, EC 6.3.4.2). Catalysed by CTP synthase: BRCON_2299.
Step 4: CTP <=> CDP. ATP + CDP <=> ADP + CTP (R00570, EC 2.7.4.6). Catalysed by nucleoside-diphosphate kinase: BRCON_2117.

[Adenine ribonucleotide biosynthesis, IMP => ADP,ATP (module M00049, complete in this genome)]
Step 1: IMP => N6-(1,2-Dicarboxyethyl)-AMP. GTP + IMP + L-Aspartate <=> GDP + Orthophosphate + N6-(1,2-Dicarboxyethyl)-AMP (R01135, EC 6.3.4.4). Catalysed by adenylosuccinate synthase: BRCON_2859.
Step 2: N6-(1,2-Dicarboxyethyl)-AMP => AMP. N6-(1,2-Dicarboxyethyl)-AMP <=> Fumarate + AMP (R01083, EC 4.3.2.2). Catalysed by adenylosuccinate lyase: BRCON_0639.
Step 3: AMP <=> ADP. ATP + AMP <=> 2 ADP (R00127, EC 2.7.4.3). Catalysed by adenylate kinase: BRCON_1458.
Step 4: ADP <=> ATP. ATP + NDP <=> ADP + Nucleoside triphosphate (R00331, EC 2.7.4.6). Catalysed by nucleoside-diphosphate kinase: BRCON_2117.

[Deoxyribonucleotide biosynthesis, ADP/GDP/CDP/UDP => dATP/dGTP/dCTP/dUTP (module M00053, partly present)]
Step 1: ADP => dADP. dADP + Thioredoxin disulfide + H2O <=> Thioredoxin + ADP (R02017, EC 1.17.4.1). Catalysed by ribonucleoside-diphosphate reductase alpha chain: BRCON_2121.
Step 2: dADP <=> dATP. ATP + dADP <=> ADP + dATP (R01137, EC 2.7.4.6). Catalysed by nucleoside-diphosphate kinase: BRCON_2117.
Step 3: New starting compound: GDP => dGDP. dGDP + Thioredoxin disulfide + H2O <=> GDP + Thioredoxin (R02019, EC 1.17.4.1). Catalysed by ribonucleoside-diphosphate reductase alpha chain: BRCON_2121.
Step 4: dGDP <=> dGTP. ATP + dGDP <=> ADP + dGTP (R01857, EC 2.7.4.6). Catalysed by nucleoside-diphosphate kinase: BRCON_2117.
Step 5: New starting compound: CDP => dCDP. dCDP + Thioredoxin disulfide + H2O <=> Thioredoxin + CDP (R02024, EC 1.17.4.1). Catalysed by ribonucleoside-diphosphate reductase alpha chain: BRCON_2121.
Step 6: dCDP <=> dCTP. ATP + dCDP <=> ADP + dCTP (R02326, EC 2.7.4.6). Catalysed by nucleoside-diphosphate kinase: BRCON_2117.
Step 7: New starting compound: UDP <=> dUDP. dUDP + Thioredoxin disulfide + H2O <=> Thioredoxin + UDP (R02018, EC 1.17.4.1). Catalysed by ribonucleoside-diphosphate reductase alpha chain: BRCON_2121.
Step 8: dUDP <=> dUTP. ATP + dUDP <=> ADP + dUTP (R02331, EC 2.7.4.6). Catalysed by nucleoside-diphosphate kinase: BRCON_2117.

[Pyrimidine deoxyribonucleotide biosynthesis, UDP => dTTP (module M00938, partly present)]
Step 1: UDP <=> dUDP. Reaction R02018 (BRCON_2121), as in step 7 of module M00053.
Step 2: dUDP <=> dUTP. Reaction R02331 (BRCON_2117), as in step 8 of module M00053.
Step 3: dUTP => dUMP. dUTP + H2O <=> dUMP + Diphosphate (R02100, EC 3.6.1.23). Catalysed by dUTP diphosphatase: BRCON_1243.
Step 4: dUMP => dTMP. Reaction R02101 or R06613. No gene is listed for this step.
Step 5: dTMP => dTDP. ATP + dTMP <=> ADP + dTDP (R02094, EC 2.7.4.9). Catalysed by dTMP kinase: BRCON_0338.
Step 6: dTDP <=> dTTP. ATP + dTDP <=> ADP + dTTP (R02093, EC 2.7.4.6). Catalysed by nucleoside-diphosphate kinase: BRCON_2117.

[Adenine ribonucleotide degradation, AMP => Urate (module M00958, partly present)]
Step 1: AMP => IMP. Reaction R00181. No gene is listed for this step.
Step 2: IMP => Inosine. IMP + H2O <=> Inosine + Orthophosphate (R01126, EC 3.1.3.5). Catalysed by 5'/3'-nucleotidase: BRCON_0369.
Step 3: From the substrate of step 1: AMP => Adenosine. AMP + H2O <=> Adenosine + Orthophosphate (R00183, EC 3.1.3.5). Catalysed by 5'/3'-nucleotidase: BRCON_0369.
Step 4: Adenosine => Inosine. Adenosine + H2O <=> Inosine + Ammonia (R01560, EC 3.5.4.4). Catalysed by adenosine deaminase: BRCON_0724; purine-nucleoside/S-methyl-5'-thioadenosine phosphorylase / adenosine deaminase: BRCON_0829.
Step 5: Inosine <=> Hypoxanthine. Inosine + Orthophosphate <=> Hypoxanthine + alpha-D-Ribose 1-phosphate (R01863, EC 2.4.2.1). Catalysed by purine-nucleoside phosphorylase: BRCON_0027, BRCON_1756; purine-nucleoside/S-methyl-5'-thioadenosine phosphorylase / adenosine deaminase: BRCON_0829.
Step 6: Hypoxanthine => Xanthine. Reaction R01768 or R01769. No gene is listed for this step.
Step 7: Xanthine => Urate. Reaction R02103 or R02107. No gene is listed for this step.

[Guanine ribonucleotide degradation, GMP => Urate (module M00959, partly present)]
Step 1: GMP => Guanosine. GMP + H2O <=> Guanosine + Orthophosphate (R01227, EC 3.1.3.5). Catalysed by 5'/3'-nucleotidase: BRCON_0369.
Step 2: Guanosine <=> Guanine. Guanosine + Orthophosphate <=> Guanine + alpha-D-Ribose 1-phosphate (R02147, EC 2.4.2.1). Catalysed by purine-nucleoside phosphorylase: BRCON_0027, BRCON_1756; purine-nucleoside/S-methyl-5'-thioadenosine phosphorylase / adenosine deaminase: BRCON_0829.
Step 3: Guanine => Xanthine. Reaction R01676. No gene is listed for this step.
Step 4: Xanthine => Urate. Reaction R02103 or R02107. No gene is listed for this step.

[Further reactions]
* Adenine <=> AMP. AMP + Diphosphate <=> Adenine + 5-Phospho-alpha-D-ribose 1-diphosphate (R00190, EC 2.4.2.7). Catalysed by adenine phosphoribosyltransferase: BRCON_1285.
* Hypoxanthine => IMP. IMP + Diphosphate <=> Hypoxanthine + 5-Phospho-alpha-D-ribose 1-diphosphate (R01132, EC 2.4.2.8). Catalysed by hypoxanthine phosphoribosyltransferase: BRCON_0003.
* dGTP => Deoxyguanosine. dGTP + H2O <=> Deoxyguanosine + Triphosphate (R01856, EC 3.1.5.1). Catalysed by dGTPase: BRCON_0585.
* dGMP => Deoxyguanosine. dGMP + H2O <=> Deoxyguanosine + Orthophosphate (R01968, EC 3.1.3.5). Catalysed by 5'/3'-nucleotidase: BRCON_0369.
* Deoxyguanosine <=> Guanine. Deoxyguanosine + Orthophosphate <=> Guanine + 2-Deoxy-D-ribose 1-phosphate (R01969, EC 2.4.2.1). Catalysed by purine-nucleoside phosphorylase: BRCON_0027, BRCON_1756.
* Guanine => GMP. GMP + Diphosphate <=> Guanine + 5-Phospho-alpha-D-ribose 1-diphosphate (R01229, EC 2.4.2.8). Catalysed by hypoxanthine phosphoribosyltransferase: BRCON_0003.
* dGMP <=> dGDP. ATP + dGMP <=> ADP + dGDP (R02090, EC 2.7.4.8). Catalysed by guanylate kinase: BRCON_0812.
* Uracil => UMP. UMP + Diphosphate <=> Uracil + 5-Phospho-alpha-D-ribose 1-diphosphate (R00966, EC 2.4.2.9). Catalysed by pyrimidine operon attenuation protein / uracil phosphoribosyltransferase: BRCON_0179.
* UMP => Uridine. UMP + H2O <=> Uridine + Orthophosphate (R00963, EC 3.1.3.5). Catalysed by 5'/3'-nucleotidase: BRCON_0369.
* Uridine => UMP. ATP + Uridine <=> ADP + UMP (R00964, EC 2.7.1.48). Catalysed by uridine kinase: BRCON_1044.
* Uridine => UMP. GTP + Uridine <=> GDP + UMP (R00968, EC 2.7.1.48). Catalysed by uridine kinase: BRCON_1044.
* Uridine <=> Uracil. Uridine + Orthophosphate <=> Uracil + alpha-D-Ribose 1-phosphate (R01876, EC 2.4.2.2). Catalysed by pyrimidine-nucleoside phosphorylase: BRCON_0373.
* CMP => Cytidine. CMP + H2O <=> Cytidine + Orthophosphate (R00511, EC 3.1.3.5). Catalysed by 5'/3'-nucleotidase: BRCON_0369.
* Cytidine => CMP. ATP + Cytidine <=> ADP + CMP (R00513, EC 2.7.1.48). Catalysed by uridine kinase: BRCON_1044.
* CMP <=> CDP. ATP + CMP <=> ADP + CDP (R00512, EC 2.7.4.25). Catalysed by CMP/dCMP kinase: BRCON_0469.
* Cytidine => CMP. GTP + Cytidine <=> GDP + CMP (R00517, EC 2.7.1.48). Catalysed by uridine kinase: BRCON_1044.
* Cytidine => Uridine. Cytidine + H2O <=> Uridine + Ammonia (R01878, EC 3.5.4.5). Catalysed by cytidine deaminase: BRCON_2168.
* Cytidine <=> Cytosine. Cytidine + Orthophosphate <=> Cytosine + alpha-D-Ribose 1-phosphate (R02296, EC 2.4.2.2). Catalysed by pyrimidine-nucleoside phosphorylase: BRCON_0373.
* dCTP => dCMP. dCTP + H2O <=> dCMP + Diphosphate (R01668, EC 3.6.1.65). Catalysed by (d)CTP diphosphatase: BRCON_1511.
* dCMP => dUMP. dCMP + H2O <=> dUMP + Ammonia (R01663, EC 3.5.4.12). Catalysed by dCMP deaminase: BRCON_1958.
* dUMP => dUDP. ATP + dUMP <=> ADP + dUDP (R02098, EC 2.7.4.9). Catalysed by dTMP kinase: BRCON_0338.
* dUMP => Deoxyuridine. dUMP + H2O <=> Deoxyuridine + Orthophosphate (R02102, EC 3.1.3.5). Catalysed by 5'/3'-nucleotidase: BRCON_0369.
* Deoxyuridine => dUMP. ATP + Deoxyuridine <=> ADP + dUMP (R02099, EC 2.7.1.21). Catalysed by thymidine kinase: BRCON_1119.
* dCMP => Deoxycytidine. dCMP + H2O <=> Deoxycytidine + Orthophosphate (R01664, EC 3.1.3.5). Catalysed by 5'/3'-nucleotidase: BRCON_0369.
* dCMP <=> dCDP. ATP + dCMP <=> ADP + dCDP (R01665, EC 2.7.4.25). Catalysed by CMP/dCMP kinase: BRCON_0469.
* Deoxycytidine => Deoxyuridine. Deoxycytidine + H2O <=> Deoxyuridine + Ammonia (R02485, EC 3.5.4.5). Catalysed by cytidine deaminase: BRCON_2168.
* dTMP => Thymidine. dTMP + H2O <=> Thymidine + Orthophosphate (R01569, EC 3.1.3.5). Catalysed by 5'/3'-nucleotidase: BRCON_0369.
* Thymidine => dTMP. ATP + Thymidine <=> ADP + dTMP (R01567, EC 2.7.1.21). Catalysed by thymidine kinase: BRCON_1119.
* Thymidine <=> Thymine. Thymidine + Orthophosphate <=> Thymine + 2-Deoxy-D-ribose 1-phosphate (R01570, EC 2.4.2.2). Catalysed by pyrimidine-nucleoside phosphorylase: BRCON_0373.
* dTTP => dTMP. dTTP + H2O <=> dTMP + Diphosphate (R11323, EC 3.6.1.9, 3.6.1.-). Catalysed by nucleoside triphosphate diphosphatase: BRCON_1545; nucleoside triphosphate pyrophosphatase: BRCON_0414.
* Adenosine <=> Adenine. Adenosine + Orthophosphate <=> Adenine + alpha-D-Ribose 1-phosphate (R01561, EC 2.4.2.1). Catalysed by purine-nucleoside phosphorylase: BRCON_0027, BRCON_1756; purine-nucleoside/S-methyl-5'-thioadenosine phosphorylase / adenosine deaminase: BRCON_0829.
* Xanthine => Xanthosine 5'-phosphate. Xanthosine 5'-phosphate + Diphosphate <=> Xanthine + 5-Phospho-alpha-D-ribose 1-diphosphate (R02142, EC 2.4.2.8). Catalysed by hypoxanthine phosphoribosyltransferase: BRCON_0003.
* Xanthosine 5'-phosphate => Xanthosine. Xanthosine 5'-phosphate + H2O <=> Xanthosine + Orthophosphate (R02719, EC 3.1.3.5). Catalysed by 5'/3'-nucleotidase: BRCON_0369.
* Xanthosine <=> Xanthine. Xanthosine + Orthophosphate <=> Xanthine + alpha-D-Ribose 1-phosphate (R02297, EC 2.4.2.1). Catalysed by purine-nucleoside phosphorylase: BRCON_0027, BRCON_1756.
* ATP => AMP. ATP + H2O <=> AMP + Diphosphate (R00087, EC 3.6.1.9). Catalysed by nucleoside triphosphate diphosphatase: BRCON_1545.
* GTP => GMP. GTP + H2O <=> GMP + Diphosphate (R00426, EC 3.6.1.9). Catalysed by nucleoside triphosphate diphosphatase: BRCON_1545.
* UTP => UMP. UTP + H2O <=> UMP + Diphosphate (R00662, EC 3.6.1.9, 3.6.1.-). Catalysed by nucleoside triphosphate diphosphatase: BRCON_1545; nucleoside triphosphate pyrophosphatase: BRCON_0414.
* CTP => CMP. CTP + H2O <=> CMP + Diphosphate (R00515, EC 3.6.1.65, 3.6.1.9, 3.6.1.-). Catalysed by nucleoside triphosphate diphosphatase: BRCON_1545; nucleoside triphosphate pyrophosphatase: BRCON_0414; (d)CTP diphosphatase: BRCON_1511.
* XTP => Xanthosine 5'-phosphate. XTP + H2O <=> Xanthosine 5'-phosphate + Diphosphate (R02720, EC 3.6.1.66). Catalysed by XTP/dITP diphosphohydrolase: BRCON_0014.
* dIDP <=> dITP. ATP + dIDP <=> ADP + dITP (R03530, EC 2.7.4.6). Catalysed by nucleoside-diphosphate kinase: BRCON_2117.
* dITP => 2'-Deoxyinosine 5'-phosphate. dITP + H2O <=> 2'-Deoxyinosine 5'-phosphate + Diphosphate (R03531, EC 3.6.1.66). Catalysed by XTP/dITP diphosphohydrolase: BRCON_0014.
* 2'-Deoxyinosine 5'-phosphate => Deoxyinosine. 2'-Deoxyinosine 5'-phosphate + H2O <=> Deoxyinosine + Orthophosphate (R12958, EC 3.1.3.5). Catalysed by 5'/3'-nucleotidase: BRCON_0369.
* Deoxyinosine <=> Hypoxanthine. Deoxyinosine + Orthophosphate <=> Hypoxanthine + 2-Deoxy-D-ribose 1-phosphate (R02748, EC 2.4.2.1). Catalysed by purine-nucleoside phosphorylase: BRCON_0027, BRCON_1756.
* IDP <=> ITP. ATP + IDP <=> ADP + ITP (R00722, EC 2.7.4.6). Catalysed by nucleoside-diphosphate kinase: BRCON_2117.
* dAMP <=> dADP. ATP + dAMP <=> ADP + dADP (R01547, EC 2.7.4.3). Catalysed by adenylate kinase: BRCON_1458.
* dAMP => Deoxyadenosine. dAMP + H2O <=> Deoxyadenosine + Orthophosphate (R02088, EC 3.1.3.5). Catalysed by 5'/3'-nucleotidase: BRCON_0369.
* Deoxyadenosine => Deoxyinosine. Deoxyadenosine + H2O <=> Deoxyinosine + Ammonia (R02556, EC 3.5.4.4). Catalysed by adenosine deaminase: BRCON_0724.
* Deoxyadenosine <=> Adenine. Deoxyadenosine + Orthophosphate <=> Adenine + 2-Deoxy-D-ribose 1-phosphate (R02557, EC 2.4.2.1). Catalysed by purine-nucleoside phosphorylase: BRCON_0027, BRCON_1756.

[Modules complete in this genome]
* Adenine ribonucleotide biosynthesis, IMP => ADP,ATP (M00049)
* Guanine ribonucleotide biosynthesis, IMP => GDP,GTP (M00050)
* Pyrimidine ribonucleotide biosynthesis, UMP => UDP/UTP,CDP/CTP (M00052)
